Fatty acid oxidation in Escherichia coli P0299917 1
Subsystem of AGORA2 Escherichia coli P0299917 1, a genome-scale metabolic model of Escherichia coli P0299917 1, version 2.01. It holds 10 reactions and 7 genes.

1. acetyl-CoA C-acyltransferase (butanoyl-CoA) (r), EC 2.3.1.16
   Acetyl-CoA + Butanoyl-CoA <=> 3-Oxohexanoyl-CoA + CoA  (cytosol)
   Genes: (ECP02999171_RS15345 or ECP02999171_RS24330) or (ECP02999171_RS18060 or ECP02999171_RS15345 or ECP02999171_RS24330)

2. acetyl-CoA C-acyltransferase (hexanoyl-CoA) (r), EC 2.3.1.16
   Acetyl-CoA + Hexanoyl-CoA (n-C6:0CoA) <=> 3-Oxooctanoyl-CoA + CoA  (cytosol)
   Genes: ECP02999171_RS24330 or ECP02999171_RS15345

3. acetyl-CoA C-acyltransferase (octanoyl-CoA) (r), EC 2.3.1.16
   Acetyl-CoA + Octanoyl-CoA (n-C8:0CoA) <=> 3-Oxodecanoyl-CoA + CoA  (cytosol)
   Genes: ECP02999171_RS15345 or ECP02999171_RS24330

4. acetyl-CoA C-acyltransferase (decanoyl-CoA) (r), EC 2.3.1.16
   Acetyl-CoA + Decanoyl-CoA (n-C10:0CoA) <=> 3-Oxododecanoyl-CoA + CoA  (cytosol)
   Genes: ECP02999171_RS15345 or ECP02999171_RS24330

5. acetyl-CoA C-acyltransferase (dodecanoyl-CoA) (r), EC 2.3.1.16
   Acetyl-CoA + Dodecanoyl-CoA (n-C12:0CoA) <=> 3-Oxotetradecanoyl-CoA + CoA  (cytosol)
   Genes: ECP02999171_RS15345 or ECP02999171_RS24330

6. acetyl-CoA C-acyltransferase (tetradecanoyl-CoA) (r), EC 2.3.1.16
   Acetyl-CoA + Tetradecanoyl-CoA (n-C14:0CoA) <=> 3-oxopalmitoyl-CoA(4-) + CoA  (cytosol)
   Genes: ECP02999171_RS24330 or ECP02999171_RS15345

7. Acetyl Coenzyme A Acp Transacylase, EC 2.3.1.38
   acyl carrier protein + Acetyl-CoA <=> Acetyl-ACP + CoA  (cytosol)
   Genes: ECP02999171_RS06885 and ECP02999171_RS06905

8. Butyrobetainyl-CoA conversion to crotonobetainyl-CoA
   gamma-butyrobetainyl-CoA + NAD+ <=> crotonobetainyl-CoA + H+ + NADH  (cytosol)

9. crotonobetainyl-CoA: carnitine CoA transferase, EC 2.8.3.21
   L-Carnitine + crotonobetainyl-CoA <=> L-Carnitinyl-CoA + crotonobetaine  (cytosol)
   Genes: ECP02999171_RS01000

10. Malonyl Coenzyme A-Acp Transacylase, EC 2.3.1.85
   acyl carrier protein + Malonyl-CoA <=> CoA + Malonyl-[acyl-carrier protein]  (cytosol)
   Genes: ECP02999171_RS06890